One subsystem of BiGGr 511145_185, a genome-scale metabolic model of Escherichia coli str. K-12 substr. MG1655 (genome 511145.185): 39 reactions and 21 genes.
The model file names no subsystems; reactions are grouped by the subsystem or pathway that their identifiers have in BiGG, VMH, KEGG or MetaCyc, so a group may be only a fragment of its pathway.

1. Guanine transport via diffusion (extracellular to periplasm)
   guanine [extracellular space] <=> guanine [periplasm]
   Genes: HJCJAKPC_03129

2. inosine transport via diffusion (extracellular to periplasm)
   inosine [extracellular space] <=> inosine [periplasm]
   Genes: HJCJAKPC_03129

3. maltoseMaltotriose transport via diffusion (extracellular to periplasm) irreversible
   maltose [extracellular space] => maltose [periplasm]
   Genes: HJCJAKPC_03918

4. deoxyuridine transport via diffusion (extracellular to periplasm)
   2'-deoxyuridine [extracellular space] <=> 2'-deoxyuridine [periplasm]
   Genes: HJCJAKPC_03129

5. aerobactin secretion (to extracellular)
   aerobactinate(3-) [periplasm] + hydron [periplasm] => aerobactinate(3-) [extracellular space] + hydron [cytosol]

6. uridine transport via diffusion (extracellular to periplasm)
   uridine [extracellular space] <=> uridine [periplasm]
   Genes: HJCJAKPC_03129

7. protoheme transport irreversible out via diffusion (periplasm to extracellular)
   ferroheme b(2-) [periplasm] => ferroheme b(2-) [extracellular space]

8. Fatty acid (dodecanoate) transport via facilitated irreversible diffusion (extracellular to periplasm)
   dodecanoate [extracellular space] => dodecanoate [periplasm]
   Genes: HJCJAKPC_01193

9. Tetradecanoate transport via facilitated irreversible diffusion (extracellular to periplasm)
   tetradecanoate [extracellular space] => tetradecanoate [periplasm]
   Genes: HJCJAKPC_01193

10. Hexadecanoate transport via facilitated irreversible diffusion (extracellular to periplasm)
   hexadecanoate [extracellular space] => hexadecanoate [periplasm]
   Genes: HJCJAKPC_01193

11. Octadecanoate transport via facilitated irreversible diffusion (extracellular to periplasm)
   octadecanoate [extracellular space] => octadecanoate [periplasm]
   Genes: HJCJAKPC_01193

12. Octadecenoate (n-C18:1) transport via facilitated irreversible diffusion (extracellular to periplasm)
   oleate [extracellular space] => oleate [periplasm]
   Genes: HJCJAKPC_01193

13. adenosine transport via diffusion (extracellular to periplasm)
   adenosine [extracellular space] <=> adenosine [periplasm]
   Genes: HJCJAKPC_03129

14. deoxyadenosine transport via diffusion (extracellular to periplasm)
   2'-deoxyadenosine [extracellular space] <=> 2'-deoxyadenosine [periplasm]
   Genes: HJCJAKPC_03129

15. deoxycytidine transport via diffusion (extracellular to periplasm)
   2'-deoxycytidine [extracellular space] <=> 2'-deoxycytidine [periplasm]
   Genes: HJCJAKPC_03129

16. N-acetylneuraminate transport via diffusion (extracellular to periplasm)
   N-acetyl-beta-neuraminate [extracellular space] <=> N-acetyl-beta-neuraminate [periplasm]
   Genes: HJCJAKPC_03637 or HJCJAKPC_02611 or HJCJAKPC_01325

17. copper transport out via proton antiport
   copper(1+) [cytosol] + hydron [extracellular space] => copper(1+) [extracellular space] + hydron [cytosol]
   Genes: HJCJAKPC_02970 and HJCJAKPC_02968 and HJCJAKPC_02969 and HJCJAKPC_02967

18. Tetradecenoate transport via facilitated irreversible diffusion (extracellular to periplasm)
   myristoleate [extracellular space] => myristoleate [periplasm]
   Genes: HJCJAKPC_01193

19. Hexadecenoate transport via facilitated irreversible diffusion (extracellular to periplasm)
   palmitoleate [extracellular space] => palmitoleate [periplasm]
   Genes: HJCJAKPC_01193

20. myo-inositol phosphate transport via diffusion (extracellular to periplasm)
   myo-inositol hexakisphosphate(12-) [extracellular space] => myo-inositol hexakisphosphate(12-) [periplasm]

21. Chloramphenicol transport via TolC system
   chloramphenicol [periplasm] + hydron [periplasm] => chloramphenicol [extracellular space] + hydron [cytosol]
   Genes: (HJCJAKPC_03078 and HJCJAKPC_00506 and HJCJAKPC_01066) or (HJCJAKPC_03078 and HJCJAKPC_00506 and HJCJAKPC_03079)

22. Minocycline transport via TolC system
   hydron [periplasm] + minocycline zwitterion [periplasm] => hydron [cytosol] + minocycline zwitterion [extracellular space]
   Genes: (HJCJAKPC_03078 and HJCJAKPC_00506 and HJCJAKPC_01066) or (HJCJAKPC_03078 and HJCJAKPC_00506 and HJCJAKPC_03079)

23. Doxorubicin transport via TolC system
   doxorubicin [periplasm] + hydron [periplasm] => doxorubicin [extracellular space] + hydron [cytosol]
   Genes: (HJCJAKPC_03078 and HJCJAKPC_00506 and HJCJAKPC_03079) or (HJCJAKPC_03078 and HJCJAKPC_00506 and HJCJAKPC_01066)

24. Tetracycline transport via TolC system
   hydron [periplasm] + tetracycline zwitterion [periplasm] => hydron [cytosol] + tetracycline zwitterion [extracellular space]
   Genes: (HJCJAKPC_03078 and HJCJAKPC_00506 and HJCJAKPC_01066) or (HJCJAKPC_03078 and HJCJAKPC_00506 and HJCJAKPC_03079)

25. Methane Transport(extracellular via diffusion)
   methane [extracellular space] <=> methane [periplasm]

26. 2,3-dihydroxypropane 1-sulfonate transport via diffusion
   3-sulfopropanediol(1-) [extracellular space] <=> 3-sulfopropanediol(1-) [periplasm]
   Genes: HJCJAKPC_04082

27. 2-Deoxy-D-glucose transport via diffusion (extracellular)
   2-deoxy-D-glucopyranose [extracellular space] <=> 2-deoxy-D-glucopyranose [periplasm]
   Genes: HJCJAKPC_02165 or HJCJAKPC_03300 or HJCJAKPC_01325 or HJCJAKPC_02611

28. sulphoquinovose transport via diffusion
   6-sulfo-alpha-D-quinovose(1-) [extracellular space] <=> 6-sulfo-alpha-D-quinovose(1-) [periplasm]
   Genes: HJCJAKPC_04082

29. Cob(1)alamin transport via ton system (extermal)
   cob(I)alamin(1-) [extracellular space] + hydron [periplasm] => cob(I)alamin(1-) [periplasm] + hydron [cytosol]
   Genes: HJCJAKPC_02291 and HJCJAKPC_00533 and HJCJAKPC_00532 and HJCJAKPC_03990

30. Cobinamide transport via ton system (extermal)
   cobinamide [extracellular space] + hydron [periplasm] => cobinamide [periplasm] + hydron [cytosol]
   Genes: HJCJAKPC_02291 and HJCJAKPC_00533 and HJCJAKPC_00532 and HJCJAKPC_03990

31. Ai2 transport, outer membrane
   (2R,4S)-2-methyltetrahydrofuran-2,3,3,4-tetrol [extracellular space] <=> (2R,4S)-2-methyltetrahydrofuran-2,3,3,4-tetrol [periplasm]
   Genes: HJCJAKPC_01325 or HJCJAKPC_02611 or HJCJAKPC_03300 or HJCJAKPC_02165

32. cesium transport via diffusion
   caesium(1+) [extracellular space] <=> caesium(1+) [periplasm]
   Genes: HJCJAKPC_02611 or HJCJAKPC_01325 or HJCJAKPC_03300 or HJCJAKPC_02165

33. Adenosylcobalimin transport via ton system (extermal)
   cobamamide [extracellular space] + hydron [periplasm] => cobamamide [periplasm] + hydron [cytosol]
   Genes: HJCJAKPC_02291 and HJCJAKPC_00533 and HJCJAKPC_00532 and HJCJAKPC_03990

34. methylphosphonic acid transport via diffusion (extracellular to periplasm)
   methylphosphonate(1-) [extracellular space] <=> methylphosphonate(1-) [periplasm]
   Genes: HJCJAKPC_02611 or HJCJAKPC_03300 or HJCJAKPC_01325 or HJCJAKPC_02165

35. p-aminobenzoyl glutamate transport via diffusion (extracellular to periplasm)
   N-(4-aminobenzoyl)-L-glutamate [extracellular space] <=> N-(4-aminobenzoyl)-L-glutamate [periplasm]
   Genes: HJCJAKPC_03300 or HJCJAKPC_02165 or HJCJAKPC_01325 or HJCJAKPC_02611

36. Novobiocin transport via TolC system
   hydron [periplasm] + novobiocin [periplasm] => hydron [cytosol] + novobiocin [extracellular space]
   Genes: (HJCJAKPC_03078 and HJCJAKPC_00506 and HJCJAKPC_01066) or (HJCJAKPC_03078 and HJCJAKPC_00506 and HJCJAKPC_03079)

37. Novobiocin transport via diffusion (extracellular to periplasm)
   novobiocin [extracellular space] <=> novobiocin [periplasm]
   Genes: none (spontaneous)

38. Rifampin transport via TolC system
   hydron [periplasm] + rifampicin [periplasm] => hydron [cytosol] + rifampicin [extracellular space]
   Genes: (HJCJAKPC_03078 and HJCJAKPC_00506 and HJCJAKPC_03079) or (HJCJAKPC_03078 and HJCJAKPC_00506 and HJCJAKPC_01066)

39. Rifampin transport via diffusion (extracellular to periplasm)
   rifampicin [extracellular space] <=> rifampicin [periplasm]
   Genes: none (spontaneous)

Genes: HJCJAKPC_03129, HJCJAKPC_03918, HJCJAKPC_01193, HJCJAKPC_03637, HJCJAKPC_02611, HJCJAKPC_01325, HJCJAKPC_02970, HJCJAKPC_02968, HJCJAKPC_02969, HJCJAKPC_02967, HJCJAKPC_03078, HJCJAKPC_00506, HJCJAKPC_01066, HJCJAKPC_03079, HJCJAKPC_04082, HJCJAKPC_02165, HJCJAKPC_03300, HJCJAKPC_02291, HJCJAKPC_00533, HJCJAKPC_00532, HJCJAKPC_03990

Subsystem: Transport, Outer Membrane